Miscellaneous in Acinetobacter pittii D499
Subsystem of AGORA2 Acinetobacter pittii D499, a genome-scale metabolic model of Acinetobacter pittii D499, version 2.01. It holds 15 reactions and 36 genes.

reaction | equation | compartment | EC | gene rule | PMID
2-Oxoaldehyde:NAD+ 2-oxidoreductase | 2-Oxoaldehyde + H2O + NAD+ <-> 2-Oxocarboxylate + 2 H+ + NADH | cytosol | - | WP_002113745.1 or WP_019767901.1 | -
2-Oxo-acid carboxy-lyase | 2-Oxocarboxylate + H+ <-> Aldehyde + CO2 | cytosol | - | WP_002118792.1 or KOO_RS0105965 | -
primary_alcohol:NAD+ oxidoreductase | Primary alcohol + NAD+ <-> Aldehyde + H+ + NADH | cytosol | - | WP_002119340.1 or WP_017481883.1 or WP_002118084.1 or KOO_RS0104390 or WP_019767658.1 or KOO_RS0108250 or WP_000276416.1 or KOO_RS0100535 or WP_001038516.1 or KOO_RS0107930 | -
ADP:alpha-D-aldose-1-phosphate adenylyltransferase | ADP + beta-L-Aldose 1-phosphate <-> ADP-aldose + phosphate | cytosol | - | WP_005802949.1 | -
Amide hydrolase | Amide + H2O <-> R total + Ammonium | cytosol | - | KOO_RS0108315 | -
cyclic 2,3-diphosphoglycerate synthase | 2,3-bisphosphonato-D-glycerate(5-) + ATP + H+ <-> ADP + Cyclic 2,3-bisphospho-D-glycerate + phosphate | cytosol | - | KOO_RS0108565 or WP_002115651.1 | -
D-Glyceraldehyde 3-phosphate phosphatase | L-arginine + Glyceraldehyde 3-phosphate <-> H+ + L-N2-(2-Carboxyethyl)arginine + phosphate | cytosol | - | WP_002115380.1 or KOO_RS0116535 | -
Carboxylic Acid Dissociation | CO2 + H2O <-> H+ + Bicarbonate | cytosol | 4.2.1.1 | WP_005802502.1 or KOO_RS0114425 or KOO_RS0101790 or WP_002117769.1 | -
Peptidylproline Cis-Trans-Isomerase | Peptidylproline-(Omega=0) <-> Peptidylproline-(Omega=180) | cytosol | 5.2.1.8 | WP_002117996.1 or WP_014208021.1 or WP_002117532.1 | -
Aminoacyl-tRNA Aminoacylhydrolase | N-Substituted-Aminoacyl-tRNA + H2O -> N-Substituted-Amino-Acid + tRNA | cytosol | 3.1.1.29 | KOO_RS0108930 | -
alcohol:NAD+ oxidoreductase | 2-Hydroxymethylnaphthalene + NAD+ <-> 2-Naphthaldehyde + H+ + NADH | cytosol | - | KOO_RS0107930 or WP_001038516.1 or KOO_RS0100535 or WP_000276416.1 or WP_002118084.1 or WP_019767658.1 or KOO_RS0108250 or KOO_RS0104390 or WP_002119340.1 or WP_017481883.1 | -
alcohol:NAD+ oxidoreductase | 1-Hydroxymethylnaphthalene + NAD+ <-> 1-Naphthaldehyde + H+ + NADH | cytosol | - | KOO_RS0104390 or KOO_RS0108250 or WP_019767658.1 or WP_002118084.1 or WP_017481883.1 or WP_002119340.1 or KOO_RS0107930 or KOO_RS0100535 or WP_000276416.1 or WP_001038516.1 | -
[Acetyl-CoA carboxylase] phosphate phosphohydrolase | [Acetyl-CoA carboxylase] phosphate + H2O <-> [Acetyl-CoA carboxylase] + H+ + phosphate | cytosol | - | WP_019768093.1 | -
Peroxidase (Multiple Substrates) | Hydrogen peroxide + methanol -> formaldehyde + 2 H2O | cytosol | 1.11.1.21, 1.11.1.6, 1.11.1.7 | (KOO_RS0110325 or WP_002113758.1 or KOO_RS0117755 or KOO_RS0112195) or (WP_002114113.1 or WP_002117937.1 or WP_002120883.1 or KOO_RS0117755) | -
Secondary_alcohol:NAD+ oxidoreductase | Secondary alcohol + NAD+ <-> H+ + Ketone + NADH | cytosol | - | KOO_RS0107930 or KOO_RS0100535 or WP_001038516.1 or WP_000276416.1 or WP_019767658.1 or KOO_RS0108250 or KOO_RS0104390 or WP_002118084.1 or WP_017481883.1 or WP_002119340.1 | -